A KEGG organism pathway
Organism: Wolbachia endosymbiont of Brugia pahangi (Prokaryotes > Bacteria > Alphaproteobacteria > Wolbachia)
Genes are placed on KEGG's reference pathway by orthology. The organism may not use every step.

## Reaction sequence 1 (genes listed for only part of it)
1. Tetrahydrofolate <=> 5,10-Methylenetetrahydrofolate. 5,10-Methylenetetrahydrofolate + Glycine + H2O <=> Tetrahydrofolate + L-Serine (R00945, EC 2.1.2.1). Catalysed by glycine hydroxymethyltransferase: WBP_0004.
2. 5,10-Methylenetetrahydrofolate <=> 5,10-Methenyltetrahydrofolate. 5,10-Methylenetetrahydrofolate + NADP+ <=> 5,10-Methenyltetrahydrofolate + NADPH (R01220, EC 1.5.1.5). Catalysed by methylenetetrahydrofolate dehydrogenase (NADP+) / methenyltetrahydrofolate cyclohydrolase: WBP_0977.
3. 5,10-Methenyltetrahydrofolate <=> 10-Formyltetrahydrofolate. 5,10-Methenyltetrahydrofolate + H2O <=> 10-Formyltetrahydrofolate + H+ (R01655, EC 3.5.4.9). Catalysed by methylenetetrahydrofolate dehydrogenase (NADP+) / methenyltetrahydrofolate cyclohydrolase: WBP_0977.
4. 10-Formyltetrahydrofolate <=> Tetrahydrofolate. Reaction R00943. No gene is listed for this step.

## Further reactions
* L-Methionine => S-Adenosyl-L-methionine. Orthophosphate + Diphosphate + S-Adenosyl-L-methionine <=> ATP + L-Methionine + H2O (R00177, EC 2.5.1.6). Catalysed by S-adenosylmethionine synthetase: metK (WBP_0821).
* 5,10-Methylenetetrahydrofolate <=> Tetrahydrofolate. 5,10-Methylenetetrahydrofolate + dUMP + NADPH + H+ <=> Tetrahydrofolate + dTMP + NADP+ (R06613, EC 2.1.1.148). Catalysed by thymidylate synthase (FAD): thyX (WBP_0883).
* 5,10-Methenyltetrahydrofolate => Tetrahydrofolate. 5'-Phosphoribosylglycinamide + 5,10-Methenyltetrahydrofolate + H2O <=> 5'-Phosphoribosyl-N-formylglycinamide + Tetrahydrofolate (R04326, EC 2.1.2.2). Catalysed by phosphoribosylglycinamide formyltransferase 1: purN (WBP_0326).
* 10-Formyltetrahydrofolate <=> Tetrahydrofolate. 10-Formyltetrahydrofolate + 5'-Phosphoribosylglycinamide <=> Tetrahydrofolate + 5'-Phosphoribosyl-N-formylglycinamide (R04325, EC 2.1.2.2). Catalysed by phosphoribosylglycinamide formyltransferase 1: purN.
* 10-Formyltetrahydrofolate <=> Tetrahydrofolate. 10-Formyltetrahydrofolate + 1-(5'-Phosphoribosyl)-5-amino-4-imidazolecarboxamide <=> Tetrahydrofolate + 1-(5'-Phosphoribosyl)-5-formamido-4-imidazolecarboxamide (R04560, EC 2.1.2.3). Catalysed by phosphoribosylaminoimidazolecarboxamide formyltransferase / IMP cyclohydrolase: purH (WBP_0336).

## Other genes on the map
* WBP_0129: dihydrolipoyl dehydrogenase [K00382; EC 1.8.1.4]
* WBP_0131: dihydrolipoyl dehydrogenase [K00382; EC 1.8.1.4]

This pathway is One carbon pool by folate - Wolbachia endosymbiont of Brugia pahangi.
KEGG pathway web00670
Class: Metabolism > Metabolism of cofactors and vitamins
